One subsystem of AGORA2 Escherichia coli MS 145 7, a genome-scale metabolic model of Escherichia coli MS 145 7, version 2.01: 3 reactions and 10 genes.

- 2 proton + 2 superoxide → Hydrogen peroxide + O2 in the cytosol. Superoxide Dismutase (EC 1.15.1.1), encoded by HMPREF9348_RS07540 or (WP_000007283.1 or HMPREF9348_RS21820) or HMPREF9348_RS21870 or WP_001297064.1 or WP_001296937.1.
- Hydrogen peroxide + Reduced thioredoxin → 2 Water + Oxidized thioredoxin in the cytosol. hydrogen peroxide reductase (thioredoxin) (EC 1.11.1.7), encoded by WP_001267177.1 or HMPREF9348_RS09085.
- 2 Hydrogen peroxide → 2 Water + O2 in the cytosol. Hydrogen-Peroxide:Hydrogen-Peroxide Oxidoreductase Ec:1.11.1.6, encoded by (HMPREF9348_RS21455 or HMPREF9348_RS05155) or (HMPREF9348_RS05155 or HMPREF9348_RS21455).

Genes: HMPREF9348_RS07540, WP_000007283.1, HMPREF9348_RS21820, HMPREF9348_RS21870, WP_001297064.1, WP_001296937.1, WP_001267177.1, HMPREF9348_RS09085, HMPREF9348_RS21455, HMPREF9348_RS05155

Subsystem: ROS detoxification